One subsystem of Lactobacillus rhamnosus strain Lr071 (Tjmoutinho/Lactobacillus), a genome-scale metabolic model of Lacticaseibacillus rhamnosus: 3 reactions and 3 genes.
The model file names no subsystems; reactions are grouped by the subsystem or pathway that their identifiers have in BiGG, VMH, KEGG or MetaCyc, so a group may be only a fragment of its pathway.

- ATP + Riboflavin ⇌ ADP + FMN + H+ in the cytosol. ATP:riboflavin 5'-phosphotransferase (EC 2.7.1.26), encoded by (47715__SBML_DOT]SBML_DOT__peg_._1574 or 47715__SBML_DOT]SBML_DOT__peg_._1575) and (47715__SBML_DOT]SBML_DOT__peg_._1574 or 47715__SBML_DOT]SBML_DOT__peg_._1575).
- ATP + FMN → PPi + FAD in the cytosol. ATP:FMN adenylyltransferase (EC 2.7.7.2), encoded by (47715__SBML_DOT]SBML_DOT__peg_._1574 or 47715__SBML_DOT]SBML_DOT__peg_._1575) and (47715__SBML_DOT]SBML_DOT__peg_._1574 or 47715__SBML_DOT]SBML_DOT__peg_._1575).
- H2O + H+ + 2,5-Diamino-6-(5'-phosphoribosylamino)-4-pyrimidineone → NH3 + 5-Amino-6--5-phosphoribosylaminouracil in the cytosol. 2,5-Diamino-6-hydroxy-4-(5-phosphoribosylamino)-pyrimidine 2-aminohydrolase (EC 3.5.4.26), encoded by 47715__SBML_DOT]SBML_DOT__peg_._449.

Subsystem: Riboflavin metabolism